Tepidimicrobiaceae_MAG_04_testmultiplegenomes (TheMEMOLab/SalmonMicrobialGenomeAtlas_SMGA): NAD metabolism
Organism: an organism or community that the file does not name
15 reactions and 13 genes.

1. NAD diphosphatase (NADDP), EC 3.6.1.22, 3.6.1.9
   H2O + NAD+ → AMP + 2 H+ + NMN  (cytosol)
   Genes: Tepidimicrobiaceae_MAG_04__testmultiplegenomes.RAST.CDS.1565

2. nicotinamide-nucleotide adenylyltransferase (NMNAT), EC 2.7.7.1, 2.7.7.18
   ATP + H+ + NMN → NAD+ + Diphosphate  (cytosol)
   Genes: Tepidimicrobiaceae_MAG_04__testmultiplegenomes.RAST.CDS.824

3. Nicotinamide-D-Ribonucleotide Amidohydrolase (r0527)
   H2O + NMN ⇌ Ammonium + Nicotinate D-ribonucleotide  (cytosol)
   Genes: Tepidimicrobiaceae_MAG_04__testmultiplegenomes.RAST.CDS.2084

4. Nicotinate-Nucleotide Adenylyltransferase (NNATr), EC 2.7.7.1, 2.7.7.18
   ATP + H+ + Nicotinate D-ribonucleotide → Deamino-NAD+ + Diphosphate  (cytosol)
   Genes: Tepidimicrobiaceae_MAG_04__testmultiplegenomes.RAST.CDS.824

5. NAD synthase (nh3) (NADS1), EC 6.3.1.5, 6.3.5.1
   ATP + Deamino-NAD+ + Ammonium → AMP + H+ + NAD+ + Diphosphate  (cytosol)
   Genes: Tepidimicrobiaceae_MAG_04__testmultiplegenomes.RAST.CDS.1058

6. Nicotinate-nucleotide dimethylbenzimidazole phosphoribosyltransferase (NNDMBRT), EC 2.4.2.21
   5,6-Dimethylbenzimidazole + Nicotinate D-ribonucleotide → N1-(5-Phospho-alpha-D-ribosyl)-5,6-dimethylbenzimidazole + H+ + Nicotinate  (cytosol)

7. nicotinic acid mononucleotide pyrophosphorylase (NAMNPP), EC 6.3.4.21
   ATP + H2O + Nicotinate + 5-Phospho-alpha-D-ribose 1-diphosphate → ADP + Nicotinate D-ribonucleotide + phosphate + Diphosphate  (cytosol)
   Genes: Tepidimicrobiaceae_MAG_04__testmultiplegenomes.RAST.CDS.1303

8. Nicotinate D-Ribonucleotide Phosphohydrolase (NT5C), EC 3.1.3.-, 3.1.3.5
   H2O + Nicotinate D-ribonucleotide → Nicotinate D-ribonucleoside + phosphate  (cytosol)
   Genes: Tepidimicrobiaceae_MAG_04__testmultiplegenomes.RAST.CDS.440

9. nucleotide phosphatase (NP1_r), EC 2.4.2.1
   H+ + Nicotinate + alpha-D-Ribose 1-phosphate ⇌ Nicotinate D-ribonucleoside + phosphate  (cytosol)
   Genes: Tepidimicrobiaceae_MAG_04__testmultiplegenomes.RAST.CDS.1254 or Tepidimicrobiaceae_MAG_04__testmultiplegenomes.RAST.CDS.1274

10. NAPRTase (NAPRT), EC 2.4.2.11
   H+ + Nicotinate + 5-Phospho-alpha-D-ribose 1-diphosphate → Nicotinate D-ribonucleotide + Diphosphate  (cytosol)
   Genes: Tepidimicrobiaceae_MAG_04__testmultiplegenomes.RAST.CDS.1303

11. NAD Kinase (NADK), EC 2.7.1.23
   ATP + NAD+ → ADP + H+ + NADP+  (cytosol)
   Genes: Tepidimicrobiaceae_MAG_04__testmultiplegenomes.RAST.CDS.2032

12. NAD kinase (dTTP) (NADK2), EC 2.7.1.23
   dTTP + NAD+ → dTDP + H+ + NADP+  (cytosol)
   Genes: Tepidimicrobiaceae_MAG_04__testmultiplegenomes.RAST.CDS.2032

13. NADH peroxidase (NPR)
   Hydrogen peroxide + H+ + NADH → 2 H2O + NAD+  (cytosol)
   Genes: Tepidimicrobiaceae_MAG_04__testmultiplegenomes.RAST.CDS.544 or Tepidimicrobiaceae_MAG_04__testmultiplegenomes.RAST.CDS.543

14. Purine-Nucleoside Phosphorylase (PNP), EC 2.4.2, 2.4.2.1
   phosphate + N-Ribosylnicotinamide ⇌ H+ + Nicotinamide + alpha-D-Ribose 1-phosphate  (cytosol)
   Genes: Tepidimicrobiaceae_MAG_04__testmultiplegenomes.RAST.CDS.1274 or Tepidimicrobiaceae_MAG_04__testmultiplegenomes.RAST.CDS.1254

15. nicotinamidase (NNAM), EC 3.5.1.19
   H2O + Nicotinamide → Nicotinate + Ammonium  (cytosol)
   Genes: Tepidimicrobiaceae_MAG_04__testmultiplegenomes.RAST.CDS.938 or Tepidimicrobiaceae_MAG_04__testmultiplegenomes.RAST.CDS.939

Genes: Tepidimicrobiaceae_MAG_04__testmultiplegenomes.RAST.CDS.1565, Tepidimicrobiaceae_MAG_04__testmultiplegenomes.RAST.CDS.2032, Tepidimicrobiaceae_MAG_04__testmultiplegenomes.RAST.CDS.1058, Tepidimicrobiaceae_MAG_04__testmultiplegenomes.RAST.CDS.1303, Tepidimicrobiaceae_MAG_04__testmultiplegenomes.RAST.CDS.824, Tepidimicrobiaceae_MAG_04__testmultiplegenomes.RAST.CDS.938, Tepidimicrobiaceae_MAG_04__testmultiplegenomes.RAST.CDS.939, Tepidimicrobiaceae_MAG_04__testmultiplegenomes.RAST.CDS.1254, Tepidimicrobiaceae_MAG_04__testmultiplegenomes.RAST.CDS.1274, Tepidimicrobiaceae_MAG_04__testmultiplegenomes.RAST.CDS.544, Tepidimicrobiaceae_MAG_04__testmultiplegenomes.RAST.CDS.543, Tepidimicrobiaceae_MAG_04__testmultiplegenomes.RAST.CDS.440, Tepidimicrobiaceae_MAG_04__testmultiplegenomes.RAST.CDS.2084